Cysteine and methionine metabolism in Latilactobacillus curvatus
Subsystem of Lactobacillus curvatus strain KG6 (Tjmoutinho/Lactobacillus), a genome-scale metabolic model of Latilactobacillus curvatus. It holds 4 reactions and 3 genes.
The model file names no subsystems; reactions are grouped by the subsystem or pathway that their identifiers have in BiGG, VMH, KEGG or MetaCyc, so a group may be only a fragment of its pathway.

- H2O + 5-Methylthioadenosine ⇌ Adenine + 5-Methylthio-D-ribose in the cytosol. Methylthioadenosine methylthioribohydrolase (EC 3.2.2.16, 3.2.2.9), encoded by 28038__SBML_DOT0SBML_DOT__peg_._798 and 28038__SBML_DOT0SBML_DOT__peg_._798.
- H2O + S-Adenosyl-homocysteine ⇌ Adenine + S-Ribosylhomocysteine in the cytosol. S-Adenosyl-L-homocysteine homocysteinylribohydrolase (EC 3.2.2.9), encoded by 28038__SBML_DOT0SBML_DOT__peg_._798 and 28038__SBML_DOT0SBML_DOT__peg_._798.
- H2O + ATP + L-Methionine → Phosphate + PPi + S-Adenosyl-L-methionine + H+ in the cytosol. ATP:L-methionine S-adenosyltransferase (EC 2.5.1.6), encoded by 28038__SBML_DOT0SBML_DOT__peg_._1670.
- NAD + 3-Mercaptolactate ⇌ NADH + H+ + Mercaptopyruvate in the cytosol. 3-Mercaptolactate:NAD+ oxidoreductase (EC 1.1.1.27), encoded by 28038__SBML_DOT0SBML_DOT__peg_._450.

Genes: 28038__SBML_DOT0SBML_DOT__peg_._798, 28038__SBML_DOT0SBML_DOT__peg_._1670, 28038__SBML_DOT0SBML_DOT__peg_._450